AGORA2 Staphylococcus epidermidis NIHLM053: Sphingolipid metabolism
Organism: Staphylococcus epidermidis NIHLM053
3 reactions and 3 genes.

1. Sphingomyelin Phosphodiesterase, EC 3.1.4.12
   H2O + sphingomyelin betaine → choline phosphate(1-) + N-acylsphingosine + H+  (cytosol)
   Genes: HMPREF9988_RS05035 or HMPREF9988_RS07740

2. S-Adenosyl-L-Methionine:Phosphodimethylethanolamine N-Methyltransferase, EC 2.1.1.103
   Phosphodimethylethanolamine + S-Adenosyl-L-methionine ⇌ S-Adenosyl-L-homocysteine + choline phosphate(1-)  (cytosol)
   Genes: WP_002490626.1
   KEGG R06869; MetaNetX MNXR105386

3. S-Adenosyl-L-Methionine:Methylethanolamine Phosphate N-Methyltransferase, EC 2.1.1.103
   N-methylethanolaminium phosphate(1-) + S-Adenosyl-L-methionine ⇌ Phosphodimethylethanolamine + S-Adenosyl-L-homocysteine + 2 H+  (cytosol)
   Genes: WP_002490626.1
   KEGG R06868; MetaNetX MNXR105385

Genes: HMPREF9988_RS05035, HMPREF9988_RS07740, WP_002490626.1